Glycine, serine and threonine metabolism - Yersinia pseudotuberculosis PB1/+ (serotype 1B)
KEGG pathway ypb00260
Organism: Yersinia pseudotuberculosis PB1/+ (serotype 1B) (Prokaryotes > Bacteria > Enterobacteria > Yersinia)
The steps and any description are KEGG's general ones. This genome's genes are matched to them by orthology.
Class: Metabolism > Amino acid metabolism

Serine is derived from 3-phospho-D-glycerate, an intermediate of glycolysis, and glycine is derived from serine. Threonine is an essential amino acid, which animals cannot synthesize. In bacteria and plants, threonine is derived from aspartate.

Threonine biosynthesis, aspartate => homoserine => threonine (module M00018, complete in this genome)
(1) L-Aspartate => 4-Phospho-L-aspartate. ATP + L-Aspartate <=> ADP + 4-Phospho-L-aspartate (R00480, EC 2.7.2.4). Catalysed by aspartate kinase: YPTS_3836; bifunctional aspartokinase / homoserine dehydrogenase 1: YPTS_0626; bifunctional aspartokinase / homoserine dehydrogenase 2: YPTS_0109.
(2) 4-Phospho-L-aspartate => L-Aspartate 4-semialdehyde. L-Aspartate 4-semialdehyde + Orthophosphate + NADP+ <=> 4-Phospho-L-aspartate + NADPH + H+ (R02291, EC 1.2.1.11). Catalysed by aspartate-semialdehyde dehydrogenase: YPTS_3990.
(3) L-Aspartate 4-semialdehyde <=> L-Homoserine. L-Homoserine + NAD+ <=> L-Aspartate 4-semialdehyde + NADH + H+ (R01773, EC 1.1.1.3). Catalysed by bifunctional aspartokinase / homoserine dehydrogenase 1: YPTS_0626; bifunctional aspartokinase / homoserine dehydrogenase 2: YPTS_0109. Alternatively: L-Homoserine + NADP+ <=> L-Aspartate 4-semialdehyde + NADPH + H+ (R01775, EC 1.1.1.3). Catalysed by bifunctional aspartokinase / homoserine dehydrogenase 1: YPTS_0626; bifunctional aspartokinase / homoserine dehydrogenase 2: YPTS_0109.
(4) L-Homoserine => O-Phospho-L-homoserine. ATP + L-Homoserine <=> ADP + O-Phospho-L-homoserine (R01771, EC 2.7.1.39). Catalysed by homoserine kinase: YPTS_0627.
(5) O-Phospho-L-homoserine => L-Threonine. O-Phospho-L-homoserine + H2O <=> L-Threonine + Orthophosphate (R01466, EC 4.2.3.1). Catalysed by threonine synthase: YPTS_0628.

Serine biosynthesis, glycerate-3P => serine (module M00020, complete in this genome)
(1) 3-Phospho-D-glycerate <=> 3-Phosphonooxypyruvate. 3-Phospho-D-glycerate + NAD+ <=> 3-Phosphonooxypyruvate + NADH + H+ (R01513, EC 1.1.1.95). Catalysed by D-3-phosphoglycerate dehydrogenase / 2-oxoglutarate reductase: YPTS_1412, YPTS_3321.
(2) 3-Phosphonooxypyruvate <=> O-Phospho-L-serine. O-Phospho-L-serine + 2-Oxoglutarate <=> 3-Phosphonooxypyruvate + L-Glutamate (R04173, EC 2.6.1.52). Catalysed by phosphoserine aminotransferase: YPTS_1515.
(3) O-Phospho-L-serine => L-Serine. O-Phospho-L-serine + H2O <=> L-Serine + Orthophosphate (R00582, EC 3.1.3.3). Catalysed by phosphoserine phosphatase: YPTS_0608.

Betaine biosynthesis, choline => betaine (module M00555, complete in this genome)
(1) Choline => Betaine aldehyde. Choline + Acceptor <=> Betaine aldehyde + Reduced acceptor (R01025, EC 1.1.99.1). Catalysed by choline dehydrogenase: YPTS_1275.
(2) Betaine aldehyde => Betaine. Betaine aldehyde + NAD+ + H2O <=> Betaine + NADH + 2 H+ (R02565, EC 1.2.1.8). Catalysed by betaine-aldehyde dehydrogenase: YPTS_1276. Alternatively: Betaine aldehyde + NADP+ + H2O <=> Betaine + NADPH + 2 H+ (R02566, EC 1.2.1.8). Catalysed by betaine-aldehyde dehydrogenase: YPTS_1276.

Glycine cleavage system (module M00621, complete in this genome)
(1) Glycine + Lipoylprotein <=> [Protein]-S8-aminomethyldihydrolipoyllysine + CO2 (R03425, EC 1.4.4.2). Catalysed by glycine cleavage system P protein (glycine dehydrogenase): YPTS_3311.
(2) [Protein]-S8-aminomethyldihydrolipoyllysine + Tetrahydrofolate <=> Dihydrolipoylprotein + 5,10-Methylenetetrahydrofolate + Ammonia (R04125, EC 2.1.2.10). Catalysed by glycine cleavage system T protein (aminomethyltransferase): YPTS_3313.
(3) Dihydrolipoylprotein => Lipoylprotein. Dihydrolipoylprotein + NAD+ <=> Lipoylprotein + NADH + H+ (R03815, EC 1.8.1.4). Catalysed by dihydrolipoyl dehydrogenase: YPTS_0124, YPTS_0745.
(4) From the substrate of step 2: Glycine + Tetrahydrofolate => Ammonia + 5,10-Methylenetetrahydrofolate. Glycine + Tetrahydrofolate + NAD+ <=> 5,10-Methylenetetrahydrofolate + Ammonia + CO2 + NADH + H+ (R01221, EC 1.4.1.27). Catalysed by glycine cleavage system P protein (glycine dehydrogenase): YPTS_3311; dihydrolipoyl dehydrogenase: YPTS_0124, YPTS_0745; glycine cleavage system T protein (aminomethyltransferase): YPTS_3313; glycine cleavage system H protein: YPTS_3312.

Further reactions
* Glycine <=> L-Serine. 5,10-Methylenetetrahydrofolate + Glycine + H2O <=> Tetrahydrofolate + L-Serine (R00945, EC 2.1.2.1). Catalysed by glycine hydroxymethyltransferase: YPTS_2978.
* L-Serine => Pyruvate. L-Serine <=> Pyruvate + Ammonia (R00220, EC 4.3.1.17, 4.3.1.19). Catalysed by L-serine dehydratase: YPTS_1771; threonine dehydratase: YPTS_0147, YPTS_4118.
* L-Threonine <=> Glycine. L-Threonine <=> Glycine + Acetaldehyde (R00751, EC 4.1.2.48). Catalysed by threonine aldolase: YPTS_1482.
* Glycine <=> L-2-Amino-3-oxobutanoic acid. Acetyl-CoA + Glycine <=> CoA + L-2-Amino-3-oxobutanoic acid (R00371, EC 2.3.1.29). Catalysed by glycine C-acetyltransferase: YPTS_0058.
* Glycine <=> L-Allothreonine. L-Allothreonine <=> Glycine + Acetaldehyde (R06171, EC 4.1.2.48). Catalysed by threonine aldolase: YPTS_1482.
* L-Allothreonine => L-2-Amino-3-oxobutanoic acid. L-Allothreonine + NADP+ <=> L-2-Amino-3-oxobutanoic acid + NADPH + H+ (R10851, EC 1.1.1.381). Catalysed by 3-hydroxy acid dehydrogenase / malonic semialdehyde reductase: YPTS_2266, YPTS_2269.
* L-Threonine => 2-Oxobutanoate. L-Threonine <=> 2-Oxobutanoate + Ammonia (R00996, EC 4.3.1.19). Catalysed by threonine dehydratase: YPTS_0147, YPTS_4118.
* L-Threonine => L-2-Amino-3-oxobutanoic acid. L-Threonine + NAD+ <=> L-2-Amino-3-oxobutanoic acid + NADH + H+ (R01465, EC 1.1.1.103). Catalysed by threonine 3-dehydrogenase: YPTS_0059.
* L-Serine <=> D-Serine (R00589, EC 5.1.1.10). Catalysed by amino-acid racemase: YPTS_2720; amino-acid racemase: YPTS_2470.
* L-Serine => Phosphatidylserine. CDP-diacylglycerol + L-Serine <=> CMP + Phosphatidylserine (R01800, EC 2.7.8.8). Catalysed by CDP-diacylglycerol---serine O-phosphatidyltransferase: YPTS_0892.
* L-Serine => L-Tryptophan. L-Serine + Indoleglycerol phosphate <=> L-Tryptophan + D-Glyceraldehyde 3-phosphate + H2O (R02722, EC 4.2.1.20). Catalysed by tryptophan synthase alpha chain: YPTS_2196; tryptophan synthase beta chain: YPTS_2197.
* D-Glycerate <=> Hydroxypyruvate. D-Glycerate + NAD+ <=> Hydroxypyruvate + NADH + H+ (R01388, EC 1.1.1.81). Catalysed by glyoxylate/hydroxypyruvate/2-ketogluconate reductase: YPTS_4127.
* D-Glycerate <=> Hydroxypyruvate. D-Glycerate + NADP+ <=> Hydroxypyruvate + NADPH + H+ (R01392, EC 1.1.1.79, 1.1.1.81). Catalysed by glyoxylate/hydroxypyruvate/2-ketogluconate reductase: YPTS_4127.
* D-Glycerate => 2-Phospho-D-glycerate. D-Glycerate + ATP <=> 2-Phospho-D-glycerate + ADP (R08572, EC 2.7.1.165). Catalysed by glycerate 2-kinase: YPTS_4035.
* 2-Phospho-D-glycerate <=> 3-Phospho-D-glycerate (R01518, EC 5.4.2.11, 5.4.2.12). Catalysed by 2,3-bisphosphoglycerate-dependent phosphoglycerate mutase: YPTS_1244; 2,3-bisphosphoglycerate-independent phosphoglycerate mutase: YPTS_0062; 2,3-bisphosphoglycerate-dependent phosphoglycerate mutase: YPTS_0620.

Compounds on the reference map, across all species
CO2; Ammonia; Pyruvate; Glycine; Glyoxylate; L-Aspartate; L-Serine; L-Tryptophan; L-Cysteine; Tetrahydrofolate; 2-Oxobutanoate; Choline; 5,10-Methylenetetrahydrofolate; Hydroxypyruvate; L-Threonine; 3-Phospho-D-glycerate; Sarcosine; D-Glycerate; L-Homoserine; Creatine; 5-Aminolevulinate; L-Aspartate 4-semialdehyde; Methylglyoxal; Betaine aldehyde; Guanidinoacetate; 2-Phospho-D-glycerate; Betaine; D-Serine; 1,3-Diaminopropane; O-Phospho-L-serine; N,N-Dimethylglycine; O-Phospho-L-homoserine; [Protein]-S8-aminomethyldihydrolipoyllysine; Aminoacetone; Lipoylprotein; L-Cystathionine; Phosphatidylserine; Dihydrolipoylprotein; 4-Phospho-L-aspartate; (R)-1-Aminopropan-2-ol; 3-Phosphonooxypyruvate; L-2,4-Diaminobutanoate; L-2-Amino-3-oxobutanoic acid; L-Allothreonine; Ectoine; N(gamma)-Acetyldiaminobutyrate; 5-Hydroxyectoine; N(alpha)-Acetyl-L-2,4-diaminobutyrate

Modules complete in this genome
* Serine biosynthesis, glycerate-3P => serine (M00020)
* Threonine biosynthesis, aspartate => homoserine => threonine (M00018)
* Betaine biosynthesis, choline => betaine (M00555)
* Glycine cleavage system (M00621)

Related pathways
* Glycolysis / Gluconeogenesis; Citrate cycle (TCA cycle); Purine metabolism; Alanine, aspartate and glutamate metabolism; Cysteine and methionine metabolism; Valine, leucine and isoleucine biosynthesis; Lysine biosynthesis; Arginine and proline metabolism; Cyanoamino acid metabolism; D-Amino acid metabolism; Glycerophospholipid metabolism; Sphingolipid metabolism; Pyruvate metabolism; Glyoxylate and dicarboxylate metabolism; Propanoate metabolism; Methane metabolism; Porphyrin metabolism; Sulfur metabolism
